One subsystem of 378_genome (pavan-kumar-s/community_modelling), a genome-scale metabolic model of an organism or community that the file does not name: 14 reactions and 3 genes.

- H+ + CoA + Homocitrate ⇌ H2O + 2-Oxoglutarate + Acetyl-CoA in the cytosol. acetyl-CoA:2-oxoglutarate C-acetyltransferase (thioester-hydrolysing, carboxymethyl forming) (EC 2.3.3.14, 4.1.3.21), no gene assigned.
- H2O + NAD + Saccharopine ⇌ H+ + NADH + 2-Oxoglutarate + L-Lysine in the cytosol. N6-(L-1,3-Dicarboxypropyl)-L-lysine:NAD+ oxidoreductase (L-lysine-forming) (EC 1.5.1.7), encoded by NODE_1_1294815_1295999.
- 2-Oxoglutarate + L-2-Aminoadipate ⇌ L-Glutamate + 2-Oxoadipate in the cytosol. L-2-Aminoadipate:2-oxoglutarate aminotransferase (EC 2.6.1.39), encoded by NODE_3_565579_566754.
- H2O + NADP + Saccharopine ⇌ H+ + L-Glutamate + NADPH + 2-Aminoadipate 6-semialdehyde in the cytosol. N6-(L-1,3-Dicarboxypropyl)-L-lysine:NADP+ oxidoreductase (EC 1.5.1.10), encoded by NODE_1_1294815_1295999.
- NAD + Isocitrate → CO2 + NADH + 2-Oxoglutarate in the cytosol. Isocitrate:NAD+ oxidoreductase (decarboxylating) (EC 1.1.1.87, 1.1.1.286), encoded by NODE_1_2185173_2184148.
- NAD + Homoisocitrate → CO2 + NADH + 2-Oxoadipate in the cytosol. (1R,2S)-1-hydroxybutane-1,2,4-tricarboxylate:NAD+ oxidoreductase (decarboxylating) (EC 1.1.1.87, 1.1.1.286), encoded by NODE_1_2185173_2184148.
- Homocitrate ⇌ H2O + cis-Homoaconitate in the cytosol. 2-Hydroxybutane-1,2,4-tricarboxylate hydro-lyase (EC 4.2.1.114), no gene assigned.
- Homoisocitrate ⇌ H2O + cis-Homoaconitate in the cytosol. Homoisocitrate hydro-lyase (EC 4.2.1.114), no gene assigned.
- (R)-(homo)2citrate ⇌ H2O + cis-(homo)2aconitate in the cytosol. (R)-(homo)2citrate dehydratase (EC 4.2.1.114), no gene assigned.
- H2O + cis-(homo)2aconitate ⇌ (-)threo-iso(homo)2citrate in the cytosol. cis-(homo)2aconitate hydrolase (EC 4.2.1.114), no gene assigned.
- (R)-(homo)3citrate ⇌ H2O + cis-(homo)3aconitate in the cytosol. (R)-(homo)3citrate dehydratase (EC 4.2.1.114), no gene assigned.
- H2O + cis-(homo)3aconitate ⇌ (-)threo-iso(homo)3citrate in the cytosol. cis-(homo)3aconitate hydrolase (EC 4.2.1.114), no gene assigned.
- NAD + D-threo-Isocitric acid → CO2 + NADH + 2-Oxoglutarate in the cytosol. Isocitrate:NAD+ oxidoreductase (decarboxylating) (EC 1.1.1.87, 1.1.1.286), encoded by NODE_1_2185173_2184148.
- NAD + D-erythro-Isocitric acid → CO2 + NADH + 2-Oxoglutarate in the cytosol. Isocitrate:NAD+ oxidoreductase (decarboxylating) (EC 1.1.1.87, 1.1.1.286), encoded by NODE_1_2185173_2184148.

Subsystem: L-lysine biosynthesis IV